CHOLESTEROL METABOLISM in an organism or community that the file does not name
Subsystem of OCT_reduced_model_CF_WT_P2_Bio143 (LewisLabUCSD/iCHO3K), a genome-scale metabolic model of an organism or community that the file does not name. It holds 173 reactions and 33 genes.

reaction | equation | compartment | EC | gene rule | PMID
Dimethylallyltranstransferase | isopentenyl diphosphate + dimethylallyl diphosphate → diphosphate + geranyl diphosphate | cytosol | 2.5.1.1 | Fdps or Ggps1 | -
Geranyltranstransferase | isopentenyl diphosphate + geranyl diphosphate → diphosphate + farnesyl diphosphate | cytosol | 2.5.1.10 | Ggps1 or Fdps | -
Hydroxymethylglutaryl CoA reductase (ir) | 2 H+ + 2 NADPH + hydroxymethylglutaryl coa c27h39n7o20p3s → CoA + 2 NADP+ + (r)-mevalonate; 3,5-dihydroxy-3-methylvaleric acid | peroxisome | 1.1.1.34 | Hmgcr | -
mevalonate kinase (atp) | atp c10h12n5o13p3 + (r)-mevalonate; 3,5-dihydroxy-3-methylvaleric acid → H+ + adp c10h12n5o10p2 + r 5 phosphomevalonate c6h10o7p | peroxisome | 2.7.1.36 | Mvk | -
phosphomevalonate kinase | atp c10h12n5o13p3 + r 5 phosphomevalonate c6h10o7p → r 5 diphosphomevalonate c6h10o10p2 + adp c10h12n5o10p2 | peroxisome | 2.7.4.2 | Pmvk | -
diphosphomevalonate decarboxylase | r 5 diphosphomevalonate c6h10o10p2 + atp c10h12n5o13p3 → co2 + isopentenyl diphosphate + adp c10h12n5o10p2 + phosphate | peroxisome | 4.1.1.33 | Mvd | -
dimethylallyltranstransferase | dimethylallyl diphosphate + isopentenyl diphosphate → geranyl diphosphate + diphosphate | peroxisome | 2.5.1.1 | Fdps | -
geranyltranstransferase | isopentenyl diphosphate + geranyl diphosphate → diphosphate + farnesyl diphosphate | peroxisome | 2.5.1.10 | Fdps | -
isopentenyl-diphosphate D-isomerase | isopentenyl diphosphate ⇌ dimethylallyl diphosphate | peroxisome | 5.3.3.2 | Idi1 or Idi2 | -
Hydroxymethylglutaryl CoA synthase (ir) | h2o + acetyl-coa + acetoacetyl-coa → H+ + CoA + hydroxymethylglutaryl coa c27h39n7o20p3s | cytosol | - | Hmgcs1 | -
hydroxymethylglutaryl-CoA lyase | hydroxymethylglutaryl coa c27h39n7o20p3s → acetyl-coa + acetoacetate | peroxisome | 4.1.3.4 | Hmgcl | -
acetyl-CoA C-acetyltransferase, mitochondrial | 2 acetyl-coa → CoA + acetoacetyl-coa | peroxisome | 2.3.1.9 | Acat1 | -
(S)-3-Hydroxy-3-methylglutaryl-CoA acetoacetyl-CoA-lyase (CoA-acetylating) Synthesis and degradation of ketone bodies / Valine, leucine and isoleucine degradation / Butanoate metabolism EC:2.3.3.10 | H+ + CoA + hydroxymethylglutaryl coa c27h39n7o20p3s ⇌ h2o + acetyl-coa + acetoacetyl-coa | peroxisome | 2.3.3.10 | Hmgcs1 | -
(S)-2, 3-Epoxysqualene Mutase (Cyclizing, Lanosterol-Forming) | squalene 2,3-epoxide → lanosterol | cytosol | - | Lss | -
Sterol 14Alpha-Demethylase | H+ + o2 + NADPH + lanosterol → h2o + NADP+ + 4,4-dimethyl-14alpha-hydroxymethyl-5alpha-cholesta-8,24-dien-3beta-ol | cytosol | - | LOC100762189 | -
Sterol 14Alpha-Demethylase | H+ + o2 + NADPH + 4,4-dimethyl-14alpha-hydroxymethyl-5alpha-cholesta-8,24-dien-3beta-ol → 2 h2o + NADP+ + 4,4-dimethyl-14alpha-formyl-5alpha-cholesta-8,24-dien-3beta-ol | cytosol | - | LOC100762189 | -
Sterol 14Alpha-Demethylase | o2 + NADPH + 4,4-dimethyl-14alpha-formyl-5alpha-cholesta-8,24-dien-3beta-ol → h2o + formate + NADP+ + 4,4-dimethyl-5alpha-cholesta-8,14,24-trien-3beta-ol | cytosol | - | LOC100762189 | -
4, 4-Dimethyl-5A-Cholesta-8, 24-Dien-3B-Ol:NADP+ D14-Oxidoreductase | H+ + NADPH + 4,4-dimethyl-5alpha-cholesta-8,14,24-trien-3beta-ol → NADP+ + 14-demethyllanosterol | cytosol | - | Lbr or Tm7sf2 | -
Methylsterol Monooxygenase | H+ + o2 + NADPH + 14-demethyllanosterol → h2o + NADP+ + 4'-hydroxymethyl-4'-methyl-5'-cholesta-8,24-dien-3'-ol | cytosol | - | Msmo1 or Faxdc2 | -
Methylsterol Monooxygenase | H+ + o2 + NADPH + 4'-hydroxymethyl-4'-methyl-5'-cholesta-8,24-dien-3'-ol → 2 h2o + NADP+ + 4'-formyl-4'-methyl-5'-cholesta-8,24-dien-3'-ol | cytosol | - | Msmo1 or Faxdc2 | -
Methylsterol Monooxygenase | H+ + o2 + NADPH + 4'-formyl-4'-methyl-5'-cholesta-8,24-dien-3'-ol → h2o + NADP+ + 4alpha-methylzymosterol-4-carboxylate | cytosol | - | Msmo1 or Faxdc2 | -
3Beta-Hydroxysteroid-4Alpha-Carboxylate 3-Dehydrogenase (Decarboxylating) | NADP+ + 4alpha-methylzymosterol-4-carboxylate → H+ + co2 + NADPH + 3-keto-4-methylzymosterol | cytosol | - | Nsdhl | -
3Beta-Hydroxysteroid 3-Dehydrogenase | H+ + NADPH + 3-keto-4-methylzymosterol ⇌ NADP+ + 4alpha-methylzymosterol | cytosol | - | Hsd17b7 | -
Methylsterol Monooxygenase | H+ + o2 + NADPH + 4alpha-methylzymosterol → h2o + NADP+ + 4'-hydroxymethyl-5'-cholesta-8,24-dien-3'-ol | cytosol | - | Msmo1 or Faxdc2 | -
Methylsterol Monooxygenase | H+ + o2 + NADPH + 4'-hydroxymethyl-5'-cholesta-8,24-dien-3'-ol → 2 h2o + NADP+ + 4'-formyl-5'-cholesta-8,24-dien-3'-ol | cytosol | - | Msmo1 or Faxdc2 | -
Methylsterol Monooxygenase | H+ + o2 + NADPH + 4'-formyl-5'-cholesta-8,24-dien-3'-ol → h2o + NADP+ + 4'-carboxy-5'-cholesta-8,24-dien-3'-ol | cytosol | - | Msmo1 or Faxdc2 | -
3Beta-Hydroxysteroid-4Alpha-Carboxylate 3-Dehydrogenase (Decarboxylating) | NADP+ + 4'-carboxy-5'-cholesta-8,24-dien-3'-ol → H+ + co2 + NADPH + 5alpha-Cholesta-8,24-dien-3-one | cytosol | - | Nsdhl | -
3Beta-Hydroxysteroid 3-Dehydrogenase | H+ + NADPH + 5alpha-Cholesta-8,24-dien-3-one → NADP+ + zymosterol c27h44o | cytosol | - | Hsd17b7 | -
Cholestenol Delta-Isomerase | zymosterol c27h44o → 5alpha-cholesta-7,24-dien-3beta-ol | cytosol | - | Ebp | -
HMR 1516 | H+ + o2 + NADPH + 5alpha-cholesta-7,24-dien-3beta-ol → 2 h2o + NADP+ + 7-dehydrodesmosterol | cytosol | - | Sc5d | -
GapFill-R07507 | H+ + NADPH + 7-dehydrodesmosterol ⇌ NADP+ + cholesta-5,7-dien-3beta-ol | cytosol | - | Dhcr24 | -
RE2410 | H+ + NADPH + 7-dehydrodesmosterol ⇌ NADP+ + desmosterol; 3beta-cholesta-5,24-dien-3-ol | cytosol | 1.3.1.21 | - | -
Cholesterol:NADP+ Delta24-Oxidoreductase | H+ + NADPH + desmosterol; 3beta-cholesta-5,24-dien-3-ol → NADP+ + chsterol c | cytosol | - | Dhcr24 | -
sterol O-acyltransferase (acyl-Coenzyme A: cholesterol acyltransferase) 1 | chsterol c + r group 2 coenzyme a → CoA + cholesterol ester | cytosol | - | Soat1 or Soat2 | -
3Beta-Hydroxysteroid-4Alpha-Carboxylate 3-Dehydrogenase (Decarboxylating) | NAD+ + 4alpha-methylzymosterol-4-carboxylate → H+ + NADH + co2 + 3-keto-4-methylzymosterol | cytosol | - | Nsdhl | -
Cytochrome P450 Lanosterol 14-Alpha-Demethylase (NADP) | 2 H+ + 3 o2 + 3 NADPH + lanosterol → 4 h2o + formate + 3 NADP+ + 4,4-dimethyl-5alpha-cholesta-8,14,24-trien-3beta-ol | cytosol | - | LOC100762189 | -
RE2407C | H+ + NADPH + lanosterol ⇌ NADP+ + 24,25-dihydrolanosterol | cytosol | - | - | -
Sterol 14Alpha-Demethylase | H+ + o2 + NADPH + 24,25-dihydrolanosterol → h2o + NADP+ + 4,4-dimethyl-14alpha-hydroxymethyl-5alpha-cholest-8-en-3beta-ol | cytosol | - | LOC100762189 | -
Sterol 14Alpha-Demethylase | H+ + o2 + NADPH + 4,4-dimethyl-14alpha-hydroxymethyl-5alpha-cholest-8-en-3beta-ol → 2 h2o + NADP+ + 4,4-dimethyl-14alpha-formyl-5alpha-cholest-8-en-3beta-ol | cytosol | - | LOC100762189 | -
Sterol 14Alpha-Demethylase | o2 + NADPH + 4,4-dimethyl-14alpha-formyl-5alpha-cholest-8-en-3beta-ol → h2o + formate + NADP+ + 4,4-dimethyl-5alpha-cholesta-8,14-dien-3beta-ol | cytosol | - | LOC100762189 | -
Delta14-Sterol Reductase | H+ + NADPH + 4,4-dimethyl-5alpha-cholesta-8,14-dien-3beta-ol → NADP+ + 4,4-dimethylcholesta-8(9)-en-3beta-ol | cytosol | - | Lbr or Tm7sf2 | -
Methylsterol Monooxygenase | H+ + o2 + NADPH + 4,4-dimethylcholesta-8(9)-en-3beta-ol → h2o + NADP+ + 4'-hydroxymethyl-4'-methyl-5'-cholesta-8-en-3'-ol | cytosol | - | Msmo1 or Faxdc2 | -
Methylsterol Monooxygenase | H+ + o2 + NADPH + 4'-hydroxymethyl-4'-methyl-5'-cholesta-8-en-3'-ol → 2 h2o + NADP+ + 4'-formyl-4'-methyl-5'-cholesta-8-en-3'-ol | cytosol | - | Msmo1 or Faxdc2 | -
Methylsterol Monooxygenase | H+ + o2 + NADPH + 4'-formyl-4'-methyl-5'-cholesta-8-en-3'-ol → h2o + NADP+ + 4'-carboxy-4'-methyl-5'-cholesta-8-en-3'-ol | cytosol | - | Msmo1 or Faxdc2 | -
3Beta-Hydroxysteroid-4Alpha-Carboxylate 3-Dehydrogenase (Decarboxylating) | NADP+ + 4'-carboxy-4'-methyl-5'-cholesta-8-en-3'-ol → H+ + co2 + NADPH + 4'-methyl-5'-cholesta-8-en-3-one | cytosol | - | Nsdhl | -
3Beta-Hydroxysteroid 3-Dehydrogenase | H+ + NADPH + 4'-methyl-5'-cholesta-8-en-3-one → NADP+ + 4'-methyl-cholesta-8-enol | cytosol | - | Hsd17b7 | -
Methylsterol Monooxygenase | H+ + o2 + NADPH + 4'-methyl-cholesta-8-enol → h2o + NADP+ + 4alpha-hydroxymethyl-5alpha-cholesta-8-en-3beta-ol | cytosol | - | Msmo1 or Faxdc2 | -
Methylsterol Monooxygenase | H+ + o2 + NADPH + 4alpha-hydroxymethyl-5alpha-cholesta-8-en-3beta-ol → 2 h2o + NADP+ + 4alpha-formyl-5alpha-cholesta-8-en-3beta-ol | cytosol | - | Msmo1 or Faxdc2 | -
Methylsterol Monooxygenase | H+ + o2 + NADPH + 4alpha-formyl-5alpha-cholesta-8-en-3beta-ol → h2o + NADP+ + 4'-carboxy-5'-cholesta-8-en-3'-ol | cytosol | - | Msmo1 or Faxdc2 | -
3Beta-Hydroxysteroid-4Alpha-Carboxylate 3-Dehydrogenase (Decarboxylating) | NADP+ + 4'-carboxy-5'-cholesta-8-en-3'-ol → H+ + co2 + NADPH + 5alpha-cholest-8-en-3-one | cytosol | - | Nsdhl | -
3Beta-Hydroxysteroid 3-Dehydrogenase | H+ + NADPH + 5alpha-cholest-8-en-3-one → NADP+ + 5alpha-cholest-8-en-3beta-ol | cytosol | - | Hsd17b7 | -
RE3136 | 5alpha-cholest-8-en-3beta-ol ⇌ 5alpha-cholest-7-en-3beta-ol | cytosol | - | Ebp | -
HMR 1557 | H+ + NADH + o2 + 5alpha-cholest-7-en-3beta-ol → 2 h2o + NAD+ + cholesta-5,7-dien-3beta-ol | cytosol | - | Sc5d | -
Lecithin-cholesterol acyltransferase | chsterol c + phosphatidylcholine → lysophosphatidylcholine + cholesterol ester | extracellular space | - | Lcat | -
cholesterol monooxygenase | H+ + o2 + NADPH + chsterol c → h2o + NADP+ + 20-hydroxycholesterol | mitochondrion | 1.14.15.6 | - | -
Squalene synthase | H+ + NADPH + 2 farnesyl diphosphate → NADP+ + 2 diphosphate + squalene c30h50 | endoplasmic reticulum | 2.5.1.21 | Fdft1 | -
Presqualene Diphosphate:Farnesyl-Diphosphate Farnesyltransferase | H+ + NADPH + presqualene diphosphate ⇌ NADP+ + diphosphate + squalene c30h50 | endoplasmic reticulum | - | Fdft1 | -
Squalene epoxidase, endoplasmic reticular (NADP) | o2 + H+ + NADPH + squalene c30h50 → h2o + NADP+ + s squalene 2 3 epoxide c30h50o | endoplasmic reticulum | 1.14.13.132, 1.14.14.17, 1.14.99.7 | Sqle | -
lanosterol synthase | s squalene 2 3 epoxide c30h50o → lanosterol c30h50o | endoplasmic reticulum | 5.4.99.7 | Lss | -
cytochrome P450 lanosterol 14-alpha-demethylase | 3 o2 + 2 H+ + 3 NADPH + lanosterol c30h50o → 4 h2o + 3 NADP+ + 4 4 dimethylcholesta 8 14 24 trienol c29h46o + formate | endoplasmic reticulum | - | LOC100762189 | -
C-14 sterol reductase | H+ + NADPH + 4 4 dimethylcholesta 8 14 24 trienol c29h46o ⇌ NADP+ + 4 4 dimethylzymosterol c29h48o | endoplasmic reticulum | - | Tm7sf2 | -
C-4 sterol methyl oxidase (4,4-dimethylzymosterol) | 3 o2 + 3 H+ + 3 NADPH + 4 4 dimethylzymosterol c29h48o → 4 h2o + 3 NADP+ + 4 methylzymosterol intermediate 1 c29h46o3 | endoplasmic reticulum | - | Msmo1 or Faxdc2 | -
C-3 sterol dehydrogenase (4-methylzymosterol) | NADP+ + 4 methylzymosterol intermediate 1 c29h46o3 ⇌ co2 + H+ + NADPH + 4 methylzymosterol intermediate 2 c28h44o | endoplasmic reticulum | - | Nsdhl or LOC100768776 | -
C-4 methyl sterol oxidase | o2 + NADP+ + 4 methylzymosterol intermediate 2 c28h44o → co2 + H+ + NADPH + 5alpha-Cholesta-8,24-dien-3-one | endoplasmic reticulum | - | Nsdhl | -
C-3 sterol keto reductase (zymosterol) | H+ + NADPH + 5alpha-Cholesta-8,24-dien-3-one → NADP+ + zymosterol c27h44o | endoplasmic reticulum | - | Hsd17b7 | -
24-dehydrocholesterol reductase [Precursor] | zymosterol c27h44o + FADH2 → FAD + 5alpha-cholest-8-en-3beta-ol | endoplasmic reticulum | - | Dhcr24 | -
3-beta-hydroxysteroid-delta(8),delta(7)-isomerase | 5alpha-cholest-8-en-3beta-ol ⇌ 5alpha-cholest-7-en-3beta-ol | endoplasmic reticulum | 5.3.3.5 | Ebp | -
lanosterol D24-reductase Biosynthesis of steroids EC:1.3.1.72 | NADP+ + 5alpha-cholest-7-en-3beta-ol ⇌ H+ + NADPH + 5alpha-cholesta-7,24-dien-3beta-ol | endoplasmic reticulum | 1.3.1.72 | Dhcr24 | -
24-dehydrocholesterol reductase [Precursor] | FADH2 + 5alpha-cholesta-7,24-dien-3beta-ol → FAD + 5alpha-cholest-7-en-3beta-ol | endoplasmic reticulum | - | Dhcr24 or Cyp7a1 | -
Lathosterol oxidase | o2 + H+ + NADPH + 5alpha-cholesta-7,24-dien-3beta-ol → 2 h2o + NADP+ + 7-dehydrodesmosterol | endoplasmic reticulum | - | Sc5d | -
7-dehydrocholesterol reductase | H+ + NADPH + 7-dehydrodesmosterol → NADP+ + desmosterol; 3beta-cholesta-5,24-dien-3-ol | endoplasmic reticulum | 1.3.1.21 | Dhcr7 | -
24-dehydrocholesterol reductase [Precursor] | FADH2 + desmosterol; 3beta-cholesta-5,24-dien-3-ol → FAD + chsterol c | endoplasmic reticulum | - | Dhcr24 | -
Acyl Coenzyme A:Cholesterol O-Acyltransferase | chsterol c + lauroyl coenzyme a → CoA + cholest-5-en-3beta-yl dodecanoate | endoplasmic reticulum | - | Soat1 or Soat2 | -
Steryl-Ester Acylhydrolase | h2o + cholest-5-en-3beta-yl dodecanoate → H+ + chsterol c + dodecanoic acid | endoplasmic reticulum | - | Lipa or Cel | -
Acyl Coenzyme A:Cholesterol O-Acyltransferase | chsterol c + tridecanoyl coenzyme a → CoA + cholesterol-ester-tridec | endoplasmic reticulum | - | Soat1 or Soat2 | -
Steryl-Ester Acylhydrolase | h2o + cholesterol-ester-tridec → H+ + chsterol c + tridecanoic acid | endoplasmic reticulum | - | Lipa or Cel | -
Acyl Coenzyme A:Cholesterol O-Acyltransferase | chsterol c + myristoyl coenzyme a → CoA + cholest-5-en-3beta-yl tetradecanoate | endoplasmic reticulum | - | Soat1 or Soat2 | -
Steryl-Ester Acylhydrolase | h2o + cholest-5-en-3beta-yl tetradecanoate → H+ + chsterol c + tetradecanoic acid | endoplasmic reticulum | - | Lipa or Cel | -
Acyl Coenzyme A:Cholesterol O-Acyltransferase | chsterol c + 9e-tetradecenoyl coenzyme a → CoA + cholest-5-en-3b-yl (9z-tetradecenoate) | endoplasmic reticulum | - | Soat1 or Soat2 | -
Steryl-Ester Acylhydrolase | h2o + cholest-5-en-3b-yl (9z-tetradecenoate) → H+ + chsterol c + 9e-tetradecenoic acid (n-c14:1) | endoplasmic reticulum | - | Lipa or Cel | -
Acyl Coenzyme A:Cholesterol O-Acyltransferase | chsterol c + cis-7-tetradecenoyl-CoA → CoA + cholesterol-ester-7-tetrade | endoplasmic reticulum | - | Soat1 or Soat2 | -
Steryl-Ester Acylhydrolase | h2o + cholesterol-ester-7-tetrade → H+ + chsterol c + 7z-tetradecenoic acid | endoplasmic reticulum | - | Lipa or Cel | -
Acyl Coenzyme A:Cholesterol O-Acyltransferase | chsterol c + (5Z)-tetradecenoyl-CoA(4-) → CoA + cholesterol-ester-5-tetra | endoplasmic reticulum | - | Soat1 or Soat2 | -
Steryl-Ester Acylhydrolase | h2o + cholesterol-ester-5-tetra → H+ + chsterol c + 5z-tetradecenoic acid | endoplasmic reticulum | - | Lipa or Cel | -
Acyl Coenzyme A:Cholesterol O-Acyltransferase | chsterol c + pentadecanoyl coenzyme a → CoA + cholest-5-en-3b-yl (pentadecanoate) | endoplasmic reticulum | - | Soat1 or Soat2 | -
Steryl-Ester Acylhydrolase | h2o + cholest-5-en-3b-yl (pentadecanoate) → H+ + chsterol c + pentadecanoic acid | endoplasmic reticulum | - | Lipa or Cel | -
Acyl Coenzyme A:Cholesterol O-Acyltransferase | chsterol c + 7z-hexadecenoyl coenzyme a → CoA + cholesterol-ester-7-hexa | endoplasmic reticulum | - | Soat1 or Soat2 | -
Steryl-Ester Acylhydrolase | h2o + cholesterol-ester-7-hexa → H+ + chsterol c + 7z-hexadecenoic acid | endoplasmic reticulum | - | Lipa or Cel | -
Acyl Coenzyme A:Cholesterol O-Acyltransferase | chsterol c + heptadecanoyl coenzyme a → CoA + cholest-5-en-3b-yl (heptadecanoate) | endoplasmic reticulum | - | Soat1 or Soat2 | -
Steryl-Ester Acylhydrolase | h2o + cholest-5-en-3b-yl (heptadecanoate) → H+ + chsterol c + margaric acid | endoplasmic reticulum | - | Lipa or Cel | -
Acyl Coenzyme A:Cholesterol O-Acyltransferase | chsterol c + 10z-heptadecenoyl coenzyme a → CoA + cholest-5-en-3b-yl (9z-heptadecenoate) | endoplasmic reticulum | - | Soat1 or Soat2 | -
Steryl-Ester Acylhydrolase | h2o + cholest-5-en-3b-yl (9z-heptadecenoate) → H+ + chsterol c + 10z-heptadecenoic acid | endoplasmic reticulum | - | Lipa or Cel | -
Acyl Coenzyme A:Cholesterol O-Acyltransferase | chsterol c + 9z-heptadecenoyl coenzyme a → CoA + cholesterol-ester-9-heptade | endoplasmic reticulum | - | Soat1 or Soat2 | -
Steryl-Ester Acylhydrolase | h2o + cholesterol-ester-9-heptade → H+ + chsterol c + 9z-heptadecenoic acid | endoplasmic reticulum | - | Lipa or Cel | -
Acyl Coenzyme A:Cholesterol O-Acyltransferase | chsterol c + 13z-octadecenoyl coenzyme a → CoA + cholesterol-ester-13-octade | endoplasmic reticulum | - | Soat1 or Soat2 | -
Steryl-Ester Acylhydrolase | h2o + cholesterol-ester-13-octade → H+ + chsterol c + 13z-octadecenoic acid | endoplasmic reticulum | - | Lipa or Cel | -
Acyl Coenzyme A:Cholesterol O-Acyltransferase | chsterol c + cis-vaccenoyl CoA → CoA + cholesterol-ester-cis-vac | endoplasmic reticulum | - | Soat1 or Soat2 | -
Steryl-Ester Acylhydrolase | h2o + cholesterol-ester-cis-vac → H+ + chsterol c + vaccenic acid | endoplasmic reticulum | - | Lipa or Cel | -
Acyl Coenzyme A:Cholesterol O-Acyltransferase | chsterol c + 9e-octadecenoic acid → CoA + cholesterol-ester-9-octa | endoplasmic reticulum | - | Soat1 or Soat2 | -
Steryl-Ester Acylhydrolase | h2o + cholesterol-ester-9-octa → H+ + chsterol c + elaidic acid | endoplasmic reticulum | - | Lipa or Cel | -
Acyl Coenzyme A:Cholesterol O-Acyltransferase | chsterol c + 6Z,9Z-octadecadienoyl-CoA → CoA + cholesterol-ester-6,9-octa | endoplasmic reticulum | - | Soat1 or Soat2 | -
Steryl-Ester Acylhydrolase | h2o + cholesterol-ester-6,9-octa → H+ + chsterol c + linoelaidic acid (all trans c18:2) | endoplasmic reticulum | - | Lipa or Cel | -
Acyl Coenzyme A:Cholesterol O-Acyltransferase | chsterol c + nonadecanoyl coenzyme a → CoA + cholest-5-en-3beta-yl nonadecanoate | endoplasmic reticulum | - | Soat1 or Soat2 | -
Steryl-Ester Acylhydrolase | h2o + cholest-5-en-3beta-yl nonadecanoate → H+ + chsterol c + nonadecanoic acid | endoplasmic reticulum | - | Lipa or Cel | -
Acyl Coenzyme A:Cholesterol O-Acyltransferase | chsterol c + arachidyl coenzyme a → CoA + cholest-5-en-3beta-yl eicosanoate | endoplasmic reticulum | - | Soat1 or Soat2 | -
Steryl-Ester Acylhydrolase | h2o + cholest-5-en-3beta-yl eicosanoate → H+ + chsterol c + arachidic acid | endoplasmic reticulum | - | Lipa or Cel | -
Acyl Coenzyme A:Cholesterol O-Acyltransferase | chsterol c + 13z-eicosenoyl coenzyme a → CoA + cholesterol-ester-13-eicose | endoplasmic reticulum | - | Soat1 or Soat2 | -
Steryl-Ester Acylhydrolase | h2o + cholesterol-ester-13-eicose → H+ + chsterol c + 13z-eicosenoic acid | endoplasmic reticulum | - | Lipa or Cel | -
Acyl Coenzyme A:Cholesterol O-Acyltransferase | chsterol c + 11-cis-eicosenoyl-coa → CoA + cholest-5-en-3beta-yl (11z-eicosenoate) | endoplasmic reticulum | - | Soat1 or Soat2 | -
Steryl-Ester Acylhydrolase | h2o + cholest-5-en-3beta-yl (11z-eicosenoate) → H+ + chsterol c + 11-cis-eicosenoate | endoplasmic reticulum | - | Lipa or Cel | -
Acyl Coenzyme A:Cholesterol O-Acyltransferase | chsterol c + 9z-eicosenoyl coenzyme a → CoA + cholesterol-ester-9-eicose | endoplasmic reticulum | - | Soat1 or Soat2 | -
Steryl-Ester Acylhydrolase | h2o + cholesterol-ester-9-eicose → H+ + chsterol c + 9z-eicosenoic acid | endoplasmic reticulum | - | Lipa or Cel | -
Acyl Coenzyme A:Cholesterol O-Acyltransferase | chsterol c + 8z,11z-eicosadienoyl coenzyme a → CoA + cholesterol-ester-8,11-eico | endoplasmic reticulum | - | Soat1 or Soat2 | -
Steryl-Ester Acylhydrolase | h2o + cholesterol-ester-8,11-eico → H+ + chsterol c + 8z,11z-eicosadienoic acid | endoplasmic reticulum | - | Lipa or Cel | -
Acyl Coenzyme A:Cholesterol O-Acyltransferase | chsterol c + 5z,8z,11z-eicosatrienoyl coenzyme a → CoA + cholesterol-ester-5,8,11-eico | endoplasmic reticulum | - | Soat1 or Soat2 | -
Steryl-Ester Acylhydrolase | h2o + cholesterol-ester-5,8,11-eico → chsterol c + 5z,8z,11z-eicosatrienoic acid | endoplasmic reticulum | - | Lipa or Cel | -
Acyl Coenzyme A:Cholesterol O-Acyltransferase | chsterol c + heneicosanoyl coenzyme a → CoA + cholesterol-ester-heneico | endoplasmic reticulum | - | Soat1 or Soat2 | -
Steryl-Ester Acylhydrolase | h2o + cholesterol-ester-heneico → H+ + chsterol c + heneicosanoic acid | endoplasmic reticulum | - | Lipa or Cel | -
Acyl Coenzyme A:Cholesterol O-Acyltransferase | chsterol c + docosanoyl coenzyme a → CoA + cholest-5-en-3beta-yl docosanoate | endoplasmic reticulum | - | Soat1 or Soat2 | -
Steryl-Ester Acylhydrolase | h2o + cholest-5-en-3beta-yl docosanoate → H+ + chsterol c + docosanoic acid | endoplasmic reticulum | - | Lipa or Cel | -
Acyl Coenzyme A:Cholesterol O-Acyltransferase | chsterol c + Docosenoyl-CoA → CoA + cholest-5-en-3b-yl (13z-docosenoate) | endoplasmic reticulum | - | Soat1 or Soat2 | -
Steryl-Ester Acylhydrolase | h2o + cholest-5-en-3b-yl (13z-docosenoate) → H+ + chsterol c + 13-docosenoate | endoplasmic reticulum | - | Lipa or Cel | -
Acyl Coenzyme A:Cholesterol O-Acyltransferase | chsterol c + 11z-docosenoyl coenzyme a → CoA + cholesterol-ester-11-docose | endoplasmic reticulum | - | Soat1 or Soat2 | -
Steryl-Ester Acylhydrolase | h2o + cholesterol-ester-11-docose → H+ + chsterol c + 11z-docosenoic acid | endoplasmic reticulum | - | Lipa or Cel | -
Acyl Coenzyme A:Cholesterol O-Acyltransferase | chsterol c + tricosanoyl coenzyme a → CoA + cholesterol-ester-trico | endoplasmic reticulum | - | Soat1 or Soat2 | -
Steryl-Ester Acylhydrolase | h2o + cholesterol-ester-trico → H+ + chsterol c + tricosanoic acid | endoplasmic reticulum | - | Lipa or Cel | -
Acyl Coenzyme A:Cholesterol O-Acyltransferase | chsterol c + Lignoceroyl coenzyme A → CoA + cholesterol-ester-tetraco | endoplasmic reticulum | - | Soat1 or Soat2 | -
Steryl-Ester Acylhydrolase | h2o + cholesterol-ester-tetraco → H+ + chsterol c + lignocerate | endoplasmic reticulum | - | Lipa or Cel | -
Acyl Coenzyme A:Cholesterol O-Acyltransferase | chsterol c + nervonyl coenzyme a → CoA + cholest-5-en-3beta-yl (15z-tetracosenoate) | endoplasmic reticulum | - | Soat1 or Soat2 | -
Steryl-Ester Acylhydrolase | h2o + cholest-5-en-3beta-yl (15z-tetracosenoate) → H+ + chsterol c + nervonic acid | endoplasmic reticulum | - | Lipa or Cel | -
Acyl Coenzyme A:Cholesterol O-Acyltransferase | chsterol c + hexacosanoyl coa n c260coa c47h82n7o17p3s → CoA + cholesterol-ester-hexacosa | endoplasmic reticulum | - | Soat1 or Soat2 | -
Steryl-Ester Acylhydrolase | h2o + cholesterol-ester-hexacosa → H+ + chsterol c + Hexacosanoic acid | endoplasmic reticulum | - | Lipa or Cel | -
Acyl Coenzyme A:Cholesterol O-Acyltransferase | chsterol c + 17z-hexacosenoyl coenzyme a → CoA + cholesterol-ester-hexecose | endoplasmic reticulum | - | Soat1 or Soat2 | -
Steryl-Ester Acylhydrolase | h2o + cholesterol-ester-hexecose → H+ + chsterol c + 17z-hexacosenoic acid | endoplasmic reticulum | - | Lipa or Cel | -
Acyl Coenzyme A:Cholesterol O-Acyltransferase | chsterol c + stearidonyl coenzyme a → CoA + cholesterol-ester-6,9,12,15-octa | endoplasmic reticulum | - | Soat1 or Soat2 | -
Steryl-Ester Acylhydrolase | h2o + cholesterol-ester-6,9,12,15-octa → H+ + chsterol c + stearidonic acid c18:4, n-3 | endoplasmic reticulum | - | Lipa or Cel | -
Acyl Coenzyme A:Cholesterol O-Acyltransferase | chsterol c + eicosatetranoyl coenzyme a → CoA + cholesterol-ester-8,11,14,17-eico | endoplasmic reticulum | - | Soat1 or Soat2 | -
Steryl-Ester Acylhydrolase | h2o + cholesterol-ester-8,11,14,17-eico → H+ + chsterol c + omega-3-arachidonic acid | endoplasmic reticulum | - | Lipa or Cel | -
Acyl Coenzyme A:Cholesterol O-Acyltransferase | chsterol c + timnodonyl coenzyme a → CoA + Cholest-5-En-3Beta-Yl (5Z,8Z,11Z,14Z,17Z-Eicosapentaenoate) | endoplasmic reticulum | - | Soat1 or Soat2 | -
Steryl-Ester Acylhydrolase | h2o + Cholest-5-En-3Beta-Yl (5Z,8Z,11Z,14Z,17Z-Eicosapentaenoate) → H+ + chsterol c + 5,8,11,14,17-eicosapentenoic acid | endoplasmic reticulum | - | Lipa or Cel | -
Acyl Coenzyme A:Cholesterol O-Acyltransferase | chsterol c + clupanodonyl coa → CoA + cholest-5-en-3beta-yl (7z,10z,13z,16z,19z-docosapentaenoate) | endoplasmic reticulum | - | Soat1 or Soat2 | -
Steryl-Ester Acylhydrolase | h2o + cholest-5-en-3beta-yl (7z,10z,13z,16z,19z-docosapentaenoate) → H+ + chsterol c + docosapentaenoic acid | endoplasmic reticulum | - | Lipa or Cel | -
Acyl Coenzyme A:Cholesterol O-Acyltransferase | chsterol c + tetracosapentaenoyl coenzyme a, n-3 → CoA + cholesterol-ester-9,12,15,18,21-tetra | endoplasmic reticulum | - | Soat1 or Soat2 | -
Steryl-Ester Acylhydrolase | h2o + cholesterol-ester-9,12,15,18,21-tetra → H+ + chsterol c + 9z,12z,15z,18z,21z-tetracosapentaenoic acid | endoplasmic reticulum | - | Lipa or Cel | -
Acyl Coenzyme A:Cholesterol O-Acyltransferase | chsterol c + tetracosahexaenoyl coenzyme a → CoA + cholesterol-ester-6,9,12,15,18,21-tetra | endoplasmic reticulum | - | Soat1 or Soat2 | -
Steryl-Ester Acylhydrolase | h2o + cholesterol-ester-6,9,12,15,18,21-tetra → H+ + chsterol c + 6z,9z,12z,15z,18z,21z-tetracosahexaenoic acid | endoplasmic reticulum | - | Lipa or Cel | -
Acyl Coenzyme A:Cholesterol O-Acyltransferase | chsterol c + cervonyl coenzyme a → CoA + Cholest-5-En-3Beta-Yl (4Z,7Z,10Z,13Z,16Z,19Z-Docosahexaenoate) | endoplasmic reticulum | - | Soat1 or Soat2 | -
Steryl-Ester Acylhydrolase | h2o + Cholest-5-En-3Beta-Yl (4Z,7Z,10Z,13Z,16Z,19Z-Docosahexaenoate) → H+ + chsterol c + cervonic acid, c22:6 n-3 | endoplasmic reticulum | - | Lipa or Cel | -
Acyl Coenzyme A:Cholesterol O-Acyltransferase | chsterol c + 11z,14z,17z-eicosatrienoyl coenzyme a → CoA + cholesterol-ester-11,14,17-eico | endoplasmic reticulum | - | Soat1 or Soat2 | -
Steryl-Ester Acylhydrolase | h2o + cholesterol-ester-11,14,17-eico → H+ + chsterol c + 11z,14z,17z-eicosatrienoic acid | endoplasmic reticulum | - | Lipa or Cel | -
Acyl Coenzyme A:Cholesterol O-Acyltransferase | chsterol c + 13z,16z,19z-docosatrienoyl coenzyme a → CoA + cholesterol-ester-13,16,19-doco | endoplasmic reticulum | - | Soat1 or Soat2 | -
Steryl-Ester Acylhydrolase | h2o + cholesterol-ester-13,16,19-doco → H+ + chsterol c + 13z,16z,19z-docosatrienoic acid | endoplasmic reticulum | - | Lipa or Cel | -
Acyl Coenzyme A:Cholesterol O-Acyltransferase | chsterol c + dihomo-gamma-linolenyl coenzyme a → CoA + cholest-5-en-3beta-yl (8z,11z,14z-eicosatrienoate) | endoplasmic reticulum | - | Soat1 or Soat2 | -
Steryl-Ester Acylhydrolase | h2o + cholest-5-en-3beta-yl (8z,11z,14z-eicosatrienoate) → H+ + chsterol c + dihomo-gamma-linolenic acid (n-6) | endoplasmic reticulum | - | Lipa or Cel | -
Acyl Coenzyme A:Cholesterol O-Acyltransferase | chsterol c + adrenyl coenzyme a → CoA + cholest-5-en-3beta-yl (7z,10z,13z,16z-docosatetraenoate) | endoplasmic reticulum | - | Soat1 or Soat2 | -
Steryl-Ester Acylhydrolase | h2o + cholest-5-en-3beta-yl (7z,10z,13z,16z-docosatetraenoate) → H+ + chsterol c + adrenic acid | endoplasmic reticulum | - | Lipa or Cel | -
Acyl Coenzyme A:Cholesterol O-Acyltransferase | chsterol c + tetracosatetraenoyl coenzyme a → CoA + cholesterol-ester-9,12,15,18-tetraco | endoplasmic reticulum | - | Soat1 or Soat2 | -
Steryl-Ester Acylhydrolase | h2o + cholesterol-ester-9,12,15,18-tetraco → H+ + chsterol c + 9z,12z,15z,18z-tetracosatetraenoic acid | endoplasmic reticulum | - | Lipa or Cel | -
Acyl Coenzyme A:Cholesterol O-Acyltransferase | chsterol c + tetracosapentaenoyl coenzyme a, n-6 → CoA + cholesterol-ester-6,9,12,15,18-tetraco | endoplasmic reticulum | - | Soat1 or Soat2 | -
Steryl-Ester Acylhydrolase | h2o + cholesterol-ester-6,9,12,15,18-tetraco → H+ + chsterol c + 6z,9z,12z,15z,18z-tetracosapentaenoic acid | endoplasmic reticulum | - | Lipa or Cel | -
Acyl Coenzyme A:Cholesterol O-Acyltransferase | chsterol c + docosa-4,7,10,13,16-pentaenoyl coenzyme a → CoA + cholesterol-ester-4,7,10,13,16-docosa | endoplasmic reticulum | - | Soat1 or Soat2 | -
Steryl-Ester Acylhydrolase | h2o + cholesterol-ester-4,7,10,13,16-docosa → H+ + chsterol c + (4z,7z,10z,13z,16z)-docosa-4,7,10,13,16-pentaenoic acid | endoplasmic reticulum | - | Lipa or Cel | -
Acyl Coenzyme A:Cholesterol O-Acyltransferase | chsterol c + (11z,14z)-icosadienoyl coenzyme a → CoA + cholest-5-en-3beta-yl (11z,14z-eicosadienoate) | endoplasmic reticulum | - | Soat1 or Soat2 | -
Steryl-Ester Acylhydrolase | h2o + cholest-5-en-3beta-yl (11z,14z-eicosadienoate) → H+ + chsterol c + 11z,14z-eicosadienoic acid | endoplasmic reticulum | - | Lipa or Cel | -
Acyl Coenzyme A:Cholesterol O-Acyltransferase | chsterol c + 13z,16z-docosadienoyl coenzyme a → CoA + cholest-5-en-3beta-yl (13z,16z-docosadienoate) | endoplasmic reticulum | - | Soat1 or Soat2 | -
Steryl-Ester Acylhydrolase | h2o + cholest-5-en-3beta-yl (13z,16z-docosadienoate) → H+ + chsterol c + 13z,16z-docosadienoic acid | endoplasmic reticulum | - | Lipa or Cel | -
24-dehydrocholesterol reductase (NADPH) | H+ + NADPH + zymosterol c27h44o ⇌ NADP+ + 5alpha-cholest-8-en-3beta-ol | endoplasmic reticulum | 1.3.1.72 | Dhcr24 | -
3-beta-hydroxysteroid-delta(8),delta(7)-isomerase | zymosterol c27h44o → 5alpha-cholesta-7,24-dien-3beta-ol | endoplasmic reticulum | 5.3.3.5 | Ebp | -
C-4 methyl sterol oxidase | o2 + NAD+ + 4 methylzymosterol intermediate 2 c28h44o → co2 + H+ + NADH + 5alpha-Cholesta-8,24-dien-3-one | endoplasmic reticulum | - | Msmo1 or Nsdhl or Faxdc2 | -
C-3 sterol dehydrogenase (4-methylzymosterol) | NAD+ + 4 methylzymosterol intermediate 1 c29h46o3 → co2 + H+ + NADH + 4 methylzymosterol intermediate 2 c28h44o | endoplasmic reticulum | 5.3.3.1 | Nsdhl or LOC100768776 | -
Farnesyl-diphosphate farnesyltransferase | 2 farnesyl diphosphate → presqualene diphosphate + diphosphate | endoplasmic reticulum | - | Fdft1 | -
Hydroxymethylglutaryl CoA synthase (ir) | h2o + acetyl-coa + acetoacetyl-coa → CoA + H+ + hydroxymethylglutaryl coa c27h39n7o20p3s | mitochondrion | - | Hmgcs2 | -
hydroxymethylglutaryl-CoA lyase | hydroxymethylglutaryl coa c27h39n7o20p3s → acetyl-coa + acetoacetate | mitochondrion | 4.1.3.4 | Hmgcl | -